One subsystem of P2_E7 (Mvgnu/glyclact), a genome-scale metabolic model of an organism or community that the file does not name: 3 reactions and 2 genes.
The model file names no subsystems; reactions are grouped by the subsystem or pathway that their identifiers have in BiGG, VMH, KEGG or MetaCyc, so a group may be only a fragment of its pathway.

- Flavin mononucleotide reduced C17H21N4O9P + O2 + Taurine -> Aminoacetaldehyde C2H5NO + FMN C17H19N4O9P + H2O + H+ + Sulfite in the cytosol. FMN dependent monooxygenase  taurine, no gene assigned. MetaNetX MNXR99492.
- 3 H2O + Hydrogen sulfide + 3 Nicotinamide adenine dinucleotide phosphate <-> 5 H+ + 3 Nicotinamide adenine dinucleotide phosphate - reduced + Sulfite in the cytosol. Sulfite reductase  NADPH2 (EC 1.8.1.2), encoded by HLNFMLOO_03861 or HLNFMLOO_03862. Rhea 13801, 13802; KEGG R00858; MetaNetX MNXR104650.
- Flavin mononucleotide reduced C17H21N4O9P + Methanesulfonate + O2 -> Formaldehyde + FMN C17H19N4O9P + H2O + H+ + Sulfite in the cytosol. FmnRD dependent monooxygenase  methanesulfonate, no gene assigned. MetaNetX MNXR99497.

Subsystem: Phosphate and sulfur